One carbon pool by folate in Lentilactobacillus parabuchneri
Subsystem of Lactobacillus parabuchneri strain FAM21835 (Tjmoutinho/Lactobacillus), a genome-scale metabolic model of Lentilactobacillus parabuchneri. It holds 11 reactions and 7 genes.
The model file names no subsystems; reactions are grouped by the subsystem or pathway that their identifiers have in BiGG, VMH, KEGG or MetaCyc, so a group may be only a fragment of its pathway.

reaction | equation | compartment | EC | gene rule | PMID
rxn00910_c: 5-methyltetrahydrofolate:NADP+ oxidoreductase | NADP + 5-Methyltetrahydrofolate <=> NADPH + H+ + 5-10-Methylenetetrahydrofolate | cytosol | 1.5.1.20 | 152331_._24_._peg_._548 | -
rxn00907_c: 5,10-methylenetetrahydrofolate:NADP+ oxidoreductase | NADP + 5-10-Methylenetetrahydrofolate <=> NADPH + 5-10-Methenyltetrahydrofolate | cytosol | 1.5.1.5 | 152331_._24_._peg_._2146 and 152331_._24_._peg_._2146 | -
rxn01211_c: 5,10-Methenyltetrahydrofolate 5-hydrolase(decyclizing) | H2O + 5-10-Methenyltetrahydrofolate <=> H+ + 10-Formyltetrahydrofolate | cytosol | 3.5.4.9 | 152331_._24_._peg_._2210 or (152331_._24_._peg_._2146 and 152331_._24_._peg_._2146) | -
rxn00690_c: Formate:tetrahydrofolate ligase (ADP-forming) | ATP + Formate + Tetrahydrofolate <=> ADP + Phosphate + 10-Formyltetrahydrofolate | cytosol | 6.3.4.3 | 152331_._24_._peg_._2210 | -
rxn03005_c: rxn03005 | 2 H+ + Tetrahydrofolate + N-Formyl-GAR <=> H2O + 5-10-Methenyltetrahydrofolate + GAR | cytosol | 2.1.2.2 | 152331_._24_._peg_._502 | -
rxn01652_c: S-Aminomethyldihydrolipoylprotein:(6S)-tetrahydrofolate aminomethyltransferase (ammonia-forming) | H2O + 5-10-Methenyltetrahydrofolate <=> H+ + 5-Formyltetrahydrofolate | cytosol | 2.1.2.10 | 152331_._24_._peg_._502 | -
rxn02283_c: 5-Formyltetrahydrofolate:L-glutamate N-formiminotransferase | L-Glutamate + 5-Formyltetrahydrofolate <=> H+ + Tetrahydrofolate + N-Formyl-L-glutamate | cytosol | 2.1.2.5 | 152331_._24_._peg_._2158 | -
rxn00686_c: 5,6,7,8-Tetrahydrofolate:NADP+ oxidoreductase | NADP + Tetrahydrofolate <=> NADPH + H+ + Dihydrofolate | cytosol | 1.5.1.3 | 152331_._24_._peg_._2243 | -
rxn01602_c: Dihydrofolate:NADP+ oxidoreductase | NADP + Dihydrofolate <=> NADPH + H+ + Folate | cytosol | 1.5.1.3 | 152331_._24_._peg_._2243 | -
rxn01653_c: 5-Formyltetrahydrofolate cyclo-ligase (ADP-forming) | ATP + 5-Formyltetrahydrofolate => ADP + Phosphate + 5-10-Methenyltetrahydrofolate | cytosol | 6.3.3.2 | 152331_._24_._peg_._2123 | -
rxn04954_c: 5-methyltetrahydrofolate:NAD+ oxidoreductase | NAD + 5-Methyltetrahydrofolate <=> NADH + H+ + 5-10-Methylenetetrahydrofolate | cytosol | 1.5.1.20 | 152331_._24_._peg_._548 | -

Genes: 152331_._24_._peg_._548, 152331_._24_._peg_._2146, 152331_._24_._peg_._2158, 152331_._24_._peg_._2210, 152331_._24_._peg_._2123, 152331_._24_._peg_._502, 152331_._24_._peg_._2243